One subsystem of KBase model GCF_000294775.2, a genome-scale metabolic model of Cytobacillus oceanisediminis 2691: 3 reactions and 14 genes.
The model file names no subsystems; reactions are grouped by the subsystem or pathway that their identifiers have in BiGG, VMH, KEGG or MetaCyc, so a group may be only a fragment of its pathway.

1. ATP:glycerol 3-phosphotransferase, EC 2.7.1.30
   ATP + Glycerol <=> ADP + H+ + Glycerol-3-phosphate  (cytosol)
   Genes: A361_RS18385

2. Glycerol:NAD+ oxidoreductase, EC 1.1.1.-, 1.1.1.1, 1.1.1.21
   NAD + Glycerol <=> NADH + H+ + D-Glyceraldehyde  (cytosol)
   Genes: A361_RS13800 and A361_RS03620 and A361_RS17635 and A361_RS05095 and A361_RS25235

3. D-Glyceraldehyde:NAD+ oxidoreductase, EC 1.2.1.3
   H2O + NAD + D-Glyceraldehyde => NADH + 2 H+ + Glycerate  (cytosol)
   Genes: A361_RS14275 and A361_RS03030 and A361_RS12890 and A361_RS15240 and A361_RS18675 and A361_RS15210 and A361_RS04795 and A361_RS13550

Genes: A361_RS18385, A361_RS13800, A361_RS03620, A361_RS17635, A361_RS05095, A361_RS25235, A361_RS14275, A361_RS03030, A361_RS12890, A361_RS15240, A361_RS18675, A361_RS15210, A361_RS04795, A361_RS13550

Subsystem: Glycerolipid metabolism